iSynCJ816 (knicos/GEM): Fatty acid biosynthesis
Organism: Synechocystis sp. PCC 6803
105 reactions and 20 genes.

reaction | equation | compartment | EC | gene rule | PMID
palmitate CoA ligase | ATP + CoA + H+ + Hexadecanoic acid → AMP + Palmitoyl-CoA + Diphosphate | cytosol | 6.2.1.3 | slr1609 | -
Acetyl-CoA ACP transacylase | Acetyl-CoA + Acyl-carrier protein ⇌ Acetyl-[acyl-carrier protein] + CoA | cytosol | 2.3.1.41 | slr1511 | -
beta-ketoacyl-ACP synthase | Acetyl-[acyl-carrier protein] + H+ + Malonyl-[acyl-carrier protein] → Acyl-carrier protein + Acetoacetyl-[acp] + CO2 | cytosol | 2.3.1.41 | slr1332 or slr1511 or sll1069 | -
Malonyl-CoA-ACP transacylase | Acyl-carrier protein + Malonyl-CoA ⇌ CoA + Malonyl-[acyl-carrier protein] | cytosol | 2.3.1.39 | slr2023 | -
3-oxoacyl-[acyl-carrier-protein] synthase (n-C6 0) | Butyryl-[acp] + H+ + Malonyl-[acyl-carrier protein] → 3-Oxohexanoyl-[acp] + Acyl-carrier protein + CO2 | cytosol | 2.3.1.41 | sll1069 or slr1332 | -
3-oxoacyl-[acyl-carrier-protein] reductase (n-C6 0) | 3-Oxohexanoyl-[acp] + H+ + NADPH ⇌ (R)-3-Hydroxyhexanoyl-[acp] + NADP+ | cytosol | 1.1.1.100 | slr0886 or sll0330 or sll5079 | -
3-hydroxyacyl-[acyl-carrier-protein] dehydratase (n-C6 0) | (R)-3-Hydroxyhexanoyl-[acp] → H2O + trans-Hex-2-enoyl-[acp] | cytosol | 4.2.1.58 | sll1605 | -
enoyl-[acyl-carrier-protein] reductase (NADPH) (n-C6 0) | H+ + NADPH + trans-Hex-2-enoyl-[acp] ⇌ Hexanoyl-[acp] + NADP+ | cytosol | 1.3.1.10 | slr1051 | -
3-oxoacyl-[acyl-carrier-protein] synthase (n-C8 0) | H+ + Hexanoyl-[acp] + Malonyl-[acyl-carrier protein] → 3-Oxooctanoyl-[acp] + Acyl-carrier protein + CO2 | cytosol | 2.3.1.41 | sll1069 or slr1332 | -
3-oxoacyl-[acyl-carrier-protein] reductase (n-C8 0) | 3-Oxooctanoyl-[acp] + H+ + NADPH ⇌ (3R)-3-Hydroxyoctanoyl-[acyl-carrier protein] + NADP+ | cytosol | 1.1.1.100 | slr0886 or sll0330 or sll5079 | -
3-hydroxyacyl-[acyl-carrier-protein] dehydratase (n-C8 0) | (3R)-3-Hydroxyoctanoyl-[acyl-carrier protein] → H2O + trans-Oct-2-enoyl-[acp] | cytosol | 4.2.1.58 | sll1605 | -
enoyl-[acyl-carrier-protein] reductase (NADPH) (n-C8 0) | H+ + NADPH + trans-Oct-2-enoyl-[acp] ⇌ NADP+ + Octanoyl-[acp] | cytosol | 1.3.1.10 | slr1051 | -
3-oxoacyl-[acyl-carrier-protein] synthase (n-C10 0) | H+ + Malonyl-[acyl-carrier protein] + Octanoyl-[acp] → 3-Oxodecanoyl-[acp] + Acyl-carrier protein + CO2 | cytosol | 2.3.1.41 | sll1069 or slr1332 | -
3-oxoacyl-[acyl-carrier-protein] reductase (n-C10 0) | 3-Oxodecanoyl-[acp] + H+ + NADPH ⇌ (3R)-3-Hydroxydecanoyl-[acyl-carrier protein] + NADP+ | cytosol | 1.1.1.100 | slr0886 or sll0330 or sll5079 | -
3-hydroxyacyl-[acyl-carrier-protein] dehydratase (n-C10 0) | (3R)-3-Hydroxydecanoyl-[acyl-carrier protein] → H2O + trans-Dec-2-enoyl-[acp] | cytosol | 4.2.1.60 | sll1605 | -
enoyl-[acyl-carrier-protein] reductase (NADPH) (n-C10 0) | H+ + NADPH + trans-Dec-2-enoyl-[acp] ⇌ Decanoyl-[acp] + NADP+ | cytosol | 1.3.1.10 | slr1051 | -
3-oxoacyl-[acyl-carrier-protein] synthase (n-C12 0) | Decanoyl-[acp] + H+ + Malonyl-[acyl-carrier protein] → 3-Oxododecanoyl-[acp] + Acyl-carrier protein + CO2 | cytosol | 2.3.1.41 | sll1069 or slr1332 | -
3-oxoacyl-[acyl-carrier-protein] reductase (n-C12 0) | 3-Oxododecanoyl-[acp] + H+ + NADPH ⇌ (R)-3-Hydroxydodecanoyl-[acp] + NADP+ | cytosol | 1.1.1.100 | slr0886 or sll0330 or sll5079 | -
3-hydroxyacyl-[acyl-carrier-protein] dehydratase (n-C12 0) | (R)-3-Hydroxydodecanoyl-[acp] → H2O + trans-Dodec-2-enoyl-[acp] | cytosol | 4.2.1.61 | sll1605 | -
enoyl-[acyl-carrier-protein] reductase (NADPH) (n-C12 0) | H+ + NADPH + trans-Dodec-2-enoyl-[acp] ⇌ Dodecanoyl-[acyl-carrier protein] + NADP+ | cytosol | 1.3.1.10 | slr1051 | -
3-oxoacyl-[acyl-carrier-protein] synthase (n-C14 0) | Dodecanoyl-[acyl-carrier protein] + H+ + Malonyl-[acyl-carrier protein] → 3-Oxotetradecanoyl-[acp] + Acyl-carrier protein + CO2 | cytosol | 2.3.1.41 | sll1069 or slr1332 | -
3-oxoacyl-[acyl-carrier-protein] reductase (n-C14 0) | 3-Oxotetradecanoyl-[acp] + H+ + NADPH → (3R)-3-Hydroxytetradecanoyl-[acyl-carrier protein] + NADP+ | cytosol | 1.1.1.100 | slr0886 or sll0330 or sll5079 | -
3-hydroxyacyl-[acyl-carrier-protein] dehydratase (n-C14 0) | (3R)-3-Hydroxytetradecanoyl-[acyl-carrier protein] → H2O + trans-Tetradec-2-enoyl-[acp] | cytosol | 4.2.1.61 | sll1605 | -
enoyl-[acyl-carrier-protein] reductase (NADPH) (n-C14 0) | H+ + NADPH + trans-Tetradec-2-enoyl-[acp] ⇌ Tetradecanoyl-[acp] + NADP+ | cytosol | 1.3.1.10 | slr1051 | -
3-oxoacyl-[acyl-carrier-protein] synthase (n-C16 0) | H+ + Malonyl-[acyl-carrier protein] + Tetradecanoyl-[acp] → 3-Oxohexadecanoyl-[acp] + Acyl-carrier protein + CO2 | cytosol | 2.3.1.41 | sll1069 or slr1332 | -
3-oxoacyl-[acyl-carrier-protein] reductase (n-C16 0) | 3-Oxohexadecanoyl-[acp] + H+ + NADPH ⇌ (3R)-3-Hydroxypalmitoyl-[acyl-carrier protein] + NADP+ | cytosol | 1.1.1.100 | slr0886 or sll0330 or sll5079 | -
3-hydroxyacyl-[acyl-carrier-protein] dehydratase (n-C16 0) | (3R)-3-Hydroxypalmitoyl-[acyl-carrier protein] → H2O + trans-Hexadec-2-enoyl-[acp] | cytosol | 4.2.1.61 | sll1605 | -
enoyl-[acyl-carrier-protein] reductase (NADPH) (n-C16 0) | H+ + NADPH + trans-Hexadec-2-enoyl-[acp] ⇌ NADP+ + Hexadecanoyl-[acp] | cytosol | 1.3.1.10 | slr1051 | -
3-oxoacyl-[acyl-carrier-protein] synthase (n-C18:0) | H+ + Malonyl-[acyl-carrier protein] + Hexadecanoyl-[acp] → 3-Oxostearoyl-[acp] + Acyl-carrier protein + CO2 | cytosol | 2.3.1.41 | sll1069 or slr1332 | -
3-oxoacyl-[acyl-carrier-protein] reductase (n-C18:0) | 3-Oxostearoyl-[acp] + H+ + NADPH → (R)-3-Hydroxyoctadecanoyl-[acp] + NADP+ | cytosol | 1.1.1.100 | slr0886 or sll0330 or sll5079 | -
3-hydroxyacyl-[acyl-carrier-protein] dehydratase (n-C18:0) | (R)-3-Hydroxyoctadecanoyl-[acp] → H2O + (2E)-Octadecenoyl-[acp] | cytosol | 4.2.1.61 | sll1605 | -
enoyl-[acyl-carrier-protein] reductase (NADPH) (n-C18 0) | H+ + NADPH + (2E)-Octadecenoyl-[acp] ⇌ NADP+ + Octadecanoyl-[acyl-carrier protein] | cytosol | 1.3.1.10 | slr1051 | -
delta-9 desaturase | H+ + NADPH + Oxygen + Octadecanoyl-[acyl-carrier protein] → 2 H2O + NADP+ + Oleoyl-[acyl-carrier protein] | cytosol | 1.14.19.1 | sll0541 | -
delta-12 desaturase | H+ + NADPH + Oxygen + Oleoyl-[acyl-carrier protein] → 2 H2O + NADP+ + Linoleoyl-[acyl-carrier protein] | cytosol | 1.14.19.- | slr1350 | -
delta-6 desaturase | H+ + NADPH + Oxygen + Linoleoyl-[acyl-carrier protein] → G-linolenoilACP + 2 H2O + NADP+ | cytosol | 1.14.19.3 | sll0262 | -
glycerol-3-phosphate acyltransferase (C18 4) | sn-Glycerol 3-phosphate + G-linolenoilACP → Acyl-carrier protein + 1-octadec-6-9-12trienoyl-sn-glycerol 3-phosphate | cytosol | 2.3.1.15 | (sll1510) or (sll1973) | -
1-octadec-enoyl-sn-glycerol 3-phosphate O-acyltransferase (n-C18 3) | 1-octadec-6-9-12trienoyl-sn-glycerol 3-phosphate + G-linolenoilACP → Acyl-carrier protein + 1,2-dioctadec-6-9-12-trienoyl-sn-glycerol 3-phosphate | cytosol | 2.3.1.51 | sll1848 | -
CDP-diacylglycerol synthetase (n-C18 3) | CTP + H+ + 1,2-dioctadec-6-9-12-trienoyl-sn-glycerol 3-phosphate → Diphosphate + CDP-1,2-dioctadec-6-9-12-trienoylglycerol | cytosol | 2.7.7.41 | slr1369 | -
Phosphatidylglycerol synthase (n-C18 3) | sn-Glycerol 3-phosphate + CDP-1,2-dioctadec-6-9-12-trienoylglycerol → CMP + H+ + Phosphatidylglycerophosphate (dioctadec-6-9-12-trienoyl, n-C18_3) | cytosol | 2.7.8.5 | sll1522 | -
phosphatidylglycerol phosphate phosphatase (n-C18 3) | H2O + Phosphatidylglycerophosphate (dioctadec-6-9-12-trienoyl, n-C18_3) → Orthophosphate + Phosphatidylglycerol (dioctadec-6-9-12-trienoyl, n-C18_3) | cytosol | 3.1.3.27 | - | -
delta-15 desaturase | H+ + NADPH + Oxygen + Linoleoyl-[acyl-carrier protein] → 2 H2O + NADP+ + alpha-Linolenoyl-ACP | cytosol | 1.14.19.- | sll1441 | -
delta-6 desaturase | H+ + NADPH + Oxygen + alpha-Linolenoyl-ACP → 2 H2O + NADP+ + OctadecatetraenoilACP | cytosol | 1.14.19.3 | sll0262 | -
glycerol-3-phosphate acyltransferase (C18 3) | sn-Glycerol 3-phosphate + OctadecatetraenoilACP → Acyl-carrier protein + 1-octadec-6-9-12-15-tetraenoyl-sn-glycerol 3-phosphate | cytosol | 2.3.1.15 | (sll1510) or (sll1973) | -
1-octadec-enoyl-sn-glycerol 3-phosphate O-acyltransferase (n-C18 4) | 1-octadec-6-9-12-15-tetraenoyl-sn-glycerol 3-phosphate + OctadecatetraenoilACP → Acyl-carrier protein + 1,2-dioctadec-6-9-12-15-tetraenoyl-sn-glycerol 3-phosphate | cytosol | 2.3.1.51 | sll1848 | -
CDP-diacylglycerol synthetase (n-C18 4) | CTP + H+ + 1,2-dioctadec-6-9-12-15-tetraenoyl-sn-glycerol 3-phosphate → Diphosphate + CDP-1,2-dioctadec-6-9-12-15-tetraenoylglycerol | cytosol | 2.7.7.41 | slr1369 | -
Phosphatidylglycerol synthase (n-C18 4) | sn-Glycerol 3-phosphate + CDP-1,2-dioctadec-6-9-12-15-tetraenoylglycerol → CMP + H+ + Phosphatidylglycerophosphate (dioctadec-6-9-12-15-tetraenoyl, n-C18_4) | cytosol | 2.7.8.5 | sll1522 | -
phosphatidylglycerol phosphate phosphatase (n-C18 4) | H2O + Phosphatidylglycerophosphate (dioctadec-6-9-12-15-tetraenoyl, n-C18_4) → Orthophosphate + Phosphatidylglycerol (dioctadec-6-9-12-15-tetraenoyl, n-C18_4) | cytosol | 3.1.3.27 | - | -
glycerol-3-phosphate acyltransferase (C18 3) | sn-Glycerol 3-phosphate + alpha-Linolenoyl-ACP → Acyl-carrier protein + 1-octadec-9-12-15-trienoyl-sn-glycerol 3-phosphate | cytosol | 2.3.1.15 | (sll1510) or (sll1973) | -
1-octadec-enoyl-sn-glycerol 3-phosphate O-acyltransferase (n-C18 3) | Linoleoyl-[acyl-carrier protein] + 1-octadec-9-12-15-trienoyl-sn-glycerol 3-phosphate → Acyl-carrier protein + 1,2-dioctadec-9-12-15-trienoyl-sn-glycerol 3-phosphate | cytosol | 2.3.1.51 | sll1848 | -
CDP-diacylglycerol synthetase (n-C18 3) | CTP + H+ + 1,2-dioctadec-9-12-15-trienoyl-sn-glycerol 3-phosphate → Diphosphate + CDP-1,2-dioctadec-9-12-15-trienoylglycerol | cytosol | 2.7.7.41 | slr1369 | -
Phosphatidylglycerol synthase (n-C18 3) | sn-Glycerol 3-phosphate + CDP-1,2-dioctadec-9-12-15-trienoylglycerol → CMP + H+ + Phosphatidylglycerophosphate (dioctadec-9-12-15-trienoyl, n-C18_3) | cytosol | 2.7.8.5 | sll1522 | -
phosphatidylglycerol phosphate phosphatase (n-C18 3) | H2O + Phosphatidylglycerophosphate (dioctadec-9-12-15-trienoyl, n-C18_3) → Orthophosphate + Phosphatidylglycerol (dioctadec-9-12-15-trienoyl, n-C18_3) | cytosol | 3.1.3.27 | - | -
glycerol-3-phosphate acyltransferase (C18 2) | sn-Glycerol 3-phosphate + Linoleoyl-[acyl-carrier protein] → Acyl-carrier protein + 1-octadec-9-12-dienoyl-sn-glycerol 3-phosphate | cytosol | 2.3.1.15 | (sll1510) or (sll1973) | -
1-octadec-enoyl-sn-glycerol 3-phosphate O-acyltransferase (n-C18 2) | Linoleoyl-[acyl-carrier protein] + 1-octadec-9-12-dienoyl-sn-glycerol 3-phosphate → Acyl-carrier protein + 1,2-dioctadec-9-12-dienoyl-sn-glycerol 3-phosphate | cytosol | 2.3.1.51 | sll1848 | -
CDP-diacylglycerol synthetase (n-C18 2) | CTP + H+ + 1,2-dioctadec-9-12-dienoyl-sn-glycerol 3-phosphate → Diphosphate + CDP-1,2-dioctadec-9-12-dienoylglycerol | cytosol | 2.7.7.41 | slr1369 | -
Phosphatidylglycerol synthase (n-C18 2) | sn-Glycerol 3-phosphate + CDP-1,2-dioctadec-9-12-dienoylglycerol → CMP + H+ + Phosphatidylglycerophosphate (dioctadec-9-12-dienoyl, n-C18_2) | cytosol | 2.7.8.5 | sll1522 | -
phosphatidylglycerol phosphate phosphatase (n-C18 2) | H2O + Phosphatidylglycerophosphate (dioctadec-9-12-dienoyl, n-C18_2) → Orthophosphate + Phosphatidylglycerol (dioctadec-9-12-dienoyl, n-C18_2) | cytosol | 3.1.3.27 | - | -
glycerol-3-phosphate acyltransferase (C18 1) | sn-Glycerol 3-phosphate + Oleoyl-[acyl-carrier protein] → Acyl-carrier protein + 1-octadec-9-enoyl-sn-glycerol 3-phosphate | cytosol | 2.3.1.15 | (sll1510) or (sll1973) | -
1-octadec-enoyl-sn-glycerol 3-phosphate O-acyltransferase (n-C18 1) | Oleoyl-[acyl-carrier protein] + 1-octadec-9-enoyl-sn-glycerol 3-phosphate → Acyl-carrier protein + 1,2-dioctadec-9-enoyl-sn-glycerol 3-phosphate | cytosol | 2.3.1.51 | sll1848 | -
CDP-diacylglycerol synthetase (n-C18 1) | CTP + H+ + 1,2-dioctadec-9-enoyl-sn-glycerol 3-phosphate → Diphosphate + CDP-1,2-dioctadec-9-enoylglycerol | cytosol | 2.7.7.41 | slr1369 | -
Phosphatidylglycerol synthase (n-C18 1) | sn-Glycerol 3-phosphate + CDP-1,2-dioctadec-9-enoylglycerol → CMP + H+ + Phosphatidylglycerophosphate (dioctadec-9-enoyl, n-C18_1) | cytosol | 2.7.8.5 | sll1522 | -
phosphatidylglycerol phosphate phosphatase (n-C18 1) | H2O + Phosphatidylglycerophosphate (dioctadec-9-enoyl, n-C18_1) → Orthophosphate + Phosphatidylglycerol (dioctadec-9-enoyl, n-C18_1) | cytosol | 3.1.3.27 | - | -
glycerol-3-phosphate acyltransferase (C18 0) | sn-Glycerol 3-phosphate + Octadecanoyl-[acyl-carrier protein] → Acyl-carrier protein + 1-octadecanoyl-sn-glycerol 3-phosphate | cytosol | 2.3.1.15 | (sll1510) or (sll1973) | -
1-octadecanoyl-sn-glycerol 3-phosphate O-acyltransferase (n-C18 0) | Octadecanoyl-[acyl-carrier protein] + 1-octadecanoyl-sn-glycerol 3-phosphate → Acyl-carrier protein + 1,2-dioctadecanoyl-sn-glycerol 3-phosphate | cytosol | 2.3.1.51 | sll1848 | -
CDP-diacylglycerol synthetase (n-C18 0) | CTP + H+ + 1,2-dioctadecanoyl-sn-glycerol 3-phosphate → Diphosphate + CDP-1,2-dioctadecanoylglycerol | cytosol | 2.7.7.41 | slr1369 | -
Phosphatidylglycerol synthase (n-C18 0) | sn-Glycerol 3-phosphate + CDP-1,2-dioctadecanoylglycerol → CMP + H+ + Phosphatidylglycerophosphate (dioctadecanoyl, n-C18_0) | cytosol | 2.7.8.5 | sll1522 | -
phosphatidylglycerol phosphate phosphatase (n-C18 0) | H2O + Phosphatidylglycerophosphate (dioctadecanoyl, n-C18_0) → Orthophosphate + Phosphatidylglycerol (dioctadecanoyl, n-C18_0) | cytosol | 3.1.3.27 | - | -
delta-9 desaturase | H+ + NADPH + Oxygen + Hexadecanoyl-[acp] → 2 H2O + Hexadecenoyl-[acyl-carrier protein] + NADP+ | cytosol | 1.14.19.1 | sll0541 | -
glycerol-3-phosphate acyltransferase (C16 0) | sn-Glycerol 3-phosphate + Hexadecanoyl-[acp] → Acyl-carrier protein + 1-hexadecanoyl-sn-glycerol 3-phosphate | cytosol | 2.3.1.15 | (sll1510) or (sll1973) | -
1-hexadecanoyl-sn-glycerol 3-phosphate O-acyltransferase (n-C16 0) | Hexadecanoyl-[acp] + 1-hexadecanoyl-sn-glycerol 3-phosphate → Acyl-carrier protein + 1,2-dihexadecanoyl-sn-glycerol 3-phosphate | cytosol | 2.3.1.51 | sll1848 | -
CDP-diacylglycerol synthetase (n-C16 0) | CTP + H+ + 1,2-dihexadecanoyl-sn-glycerol 3-phosphate → Diphosphate + CDP-1,2-dihexadecanoylglycerol | cytosol | 2.7.7.41 | slr1369 | -
Phosphatidylglycerol synthase (n-C16 0) | sn-Glycerol 3-phosphate + CDP-1,2-dihexadecanoylglycerol → CMP + H+ + Phosphatidylglycerophosphate (dihexadecanoyl, n-C16_0) | cytosol | 2.7.8.5 | sll1522 | -
phosphatidylglycerol phosphate phosphatase (n-C16 0) | H2O + Phosphatidylglycerophosphate (dihexadecanoyl, n-C16_0) → Orthophosphate + Phosphatidylglycerol (dihexadecanoyl, n-C16_0) | cytosol | 3.1.3.27 | - | -
trans-2-decenoyl-ACP isomerase | trans-Dec-2-enoyl-[acp] ⇌ cis-dec-3-enoyl-[acyl-carrier protein] (n-C10_1) | cytosol | - | - | -
3-oxoacyl-[acyl-carrier-protein] synthase (n-C12 1) | H+ + Malonyl-[acyl-carrier protein] + cis-dec-3-enoyl-[acyl-carrier protein] (n-C10_1) → Acyl-carrier protein + CO2 + 3-oxo-cis-dodec-5-enoyl-[acyl-carrier protein] | cytosol | 2.3.1.41 | sll1069 or slr1332 | -
3-oxoacyl-[acyl-carrier-protein] reductase (n-C12 1) | H+ + NADPH + 3-oxo-cis-dodec-5-enoyl-[acyl-carrier protein] → NADP+ + (R)-3-hydroxy-cis-dodec-5-enoyl-[acyl-carrier protein] | cytosol | 1.1.1.100 | slr0886 | -
3-hydroxyacyl-[acyl-carrier-protein] dehydratase (n-C12 1) | (R)-3-hydroxy-cis-dodec-5-enoyl-[acyl-carrier protein] → H2O + trans-3-cis-5-dodecenoyl-[acyl-carrier protein] | cytosol | 4.2.1.61 | sll1605 | -
enoyl-[acyl-carrier-protein] reductase (NADPH) (n-C12 1) | H+ + NADPH + trans-3-cis-5-dodecenoyl-[acyl-carrier protein] → NADP+ + cis-dodec-5-enoyl-[acyl-carrier protein] (n-C12_1) | cytosol | 1.3.1.10 | slr1051 | -
3-oxoacyl-[acyl-carrier-protein] synthase (n-C14 1) | H+ + Malonyl-[acyl-carrier protein] + cis-dodec-5-enoyl-[acyl-carrier protein] (n-C12_1) → Acyl-carrier protein + CO2 + 3-oxo-cis-myristol-7-eoyl-[acyl-carrier protein] | cytosol | 2.3.1.41 | sll1069 or slr1332 | -
3-oxoacyl-[acyl-carrier-protein] reductase (n-C14 1) | H+ + NADPH + 3-oxo-cis-myristol-7-eoyl-[acyl-carrier protein] → NADP+ + (R)-3-hydroxy-cis-myristol-7-eoyl-[acyl-carrier protein] | cytosol | 1.1.1.100 | slr0886 | -
3-hydroxyacyl-[acyl-carrier-protein] dehydratase (n-C14 1) | (R)-3-hydroxy-cis-myristol-7-eoyl-[acyl-carrier protein] → H2O + trans-3-cis-7-myristoleoyl-[acyl-carrier protein] | cytosol | 4.2.1.61 | sll1605 | -
enoyl-[acyl-carrier-protein] reductase (NADPH) (n-C14 1) | H+ + NADPH + trans-3-cis-7-myristoleoyl-[acyl-carrier protein] → NADP+ + cis-tetradec-7-enoyl-[acyl-carrier protein] (n-C14_1) | cytosol | 1.3.1.10 | slr1051 | -
3-oxoacyl-[acyl-carrier-protein] synthase (n-C16 1) | H+ + Malonyl-[acyl-carrier protein] + cis-tetradec-7-enoyl-[acyl-carrier protein] (n-C14_1) → Acyl-carrier protein + CO2 + 3-oxo-cis-palm-9-eoyl-[acyl-carrier protein] | cytosol | 2.3.1.41 | sll1069 or slr1332 | -
3-oxoacyl-[acyl-carrier-protein] reductase (n-C16 1) | H+ + NADPH + 3-oxo-cis-palm-9-eoyl-[acyl-carrier protein] → NADP+ + (R)-3-hydroxy-cis-palm-9-eoyl-[acyl-carrier protein] | cytosol | 1.1.1.100 | slr0886 | -
3-hydroxyacyl-[acyl-carrier-protein] dehydratase (n-C16 1) | (R)-3-hydroxy-cis-palm-9-eoyl-[acyl-carrier protein] → H2O + trans-3-cis-9-palmitoleoyl-[acyl-carrier protein] | cytosol | 4.2.1.61 | sll1605 | -
enoyl-[acyl-carrier-protein] reductase (NADPH) (n-C16 1) | H+ + NADPH + trans-3-cis-9-palmitoleoyl-[acyl-carrier protein] → NADP+ + cis-hexadec-9-enoyl-[acyl-carrier protein] (n-C16_1) | cytosol | 1.3.1.10 | slr1051 | -
3-oxoacyl-[acyl-carrier-protein] synthase (n-C18 1) | H+ + Malonyl-[acyl-carrier protein] + cis-hexadec-9-enoyl-[acyl-carrier protein] (n-C16_1) → Acyl-carrier protein + CO2 + 3-oxo-cis-vacc-11-enoyl-[acyl-carrier protein] | cytosol | 2.3.1.41 | sll1069 or slr1332 | -
3-oxoacyl-[acyl-carrier-protein] reductase (n-C18 1) | H+ + NADPH + 3-oxo-cis-vacc-11-enoyl-[acyl-carrier protein] → NADP+ + (R)-3-hydroxy-cis-vacc-11-enoyl-[acyl-carrier protein] | cytosol | 1.1.1.100 | slr0886 | -
3-hydroxyacyl-[acyl-carrier-protein] dehydratase (n-C18 1) | (R)-3-hydroxy-cis-vacc-11-enoyl-[acyl-carrier protein] → H2O + trans-3-cis-11-vacceoyl-[acyl-carrier protein] | cytosol | 4.2.1.61 | sll1605 | -
enoyl-[acyl-carrier-protein] reductase (NADPH) (n-C18 1) | H+ + NADPH + trans-3-cis-11-vacceoyl-[acyl-carrier protein] → NADP+ + cis-octadec-11-enoyl-[acyl-carrier protein] (n-C18_1) | cytosol | 1.3.1.10 | slr1051 | -
glycerol-3-phosphate acyltransferase (C18 1) | sn-Glycerol 3-phosphate + cis-octadec-11-enoyl-[acyl-carrier protein] (n-C18_1) → Acyl-carrier protein + 1-octadec-11-enoyl-sn-glycerol 3-phosphate | cytosol | 2.3.1.15 | (sll1510) or (sll1973) | -
1-octadec-7-enoyl-sn-glycerol 3-phosphate O-acyltransferase (n-C18 1) | 1-octadec-11-enoyl-sn-glycerol 3-phosphate + cis-octadec-11-enoyl-[acyl-carrier protein] (n-C18_1) → Acyl-carrier protein + 1,2-dioctadec-11-enoyl-sn-glycerol 3-phosphate | cytosol | 2.3.1.51 | sll1848 | -
CDP-diacylglycerol synthetase (n-C18 1) | CTP + H+ + 1,2-dioctadec-11-enoyl-sn-glycerol 3-phosphate → Diphosphate + CDP-1,2-dioctadec-11-enoylglycerol | cytosol | 2.7.7.41 | slr1369 | -
Phosphatidylglycerol synthase (n-C18 1) | sn-Glycerol 3-phosphate + CDP-1,2-dioctadec-11-enoylglycerol → CMP + H+ + Phosphatidylglycerophosphate (dioctadec-11-enoyl, n-C18_1) | cytosol | 2.7.8.5 | sll1522 | -
phosphatidylglycerol phosphate phosphatase (n-C18 1) | H2O + Phosphatidylglycerophosphate (dioctadec-11-enoyl, n-C18_1) → Orthophosphate + Phosphatidylglycerol (dioctadec-enoyl, n-C18_1) | cytosol | 3.1.3.27 | - | -
glycerol-3-phosphate acyltransferase (C16 1) | sn-Glycerol 3-phosphate + cis-hexadec-9-enoyl-[acyl-carrier protein] (n-C16_1) → Acyl-carrier protein + 1-hexadec-9-enoyl-sn-glycerol 3-phosphate | cytosol | 2.3.1.15 | (sll1510) or (sll1973) | -
1-hexadec-7-enoyl-sn-glycerol 3-phosphate O-acyltransferase (n-C16 1) | 1-hexadec-9-enoyl-sn-glycerol 3-phosphate + cis-hexadec-9-enoyl-[acyl-carrier protein] (n-C16_1) → Acyl-carrier protein + 1,2-dihexadec-9-enoyl-sn-glycerol 3-phosphate | cytosol | 2.3.1.51 | sll1848 | -
CDP-diacylglycerol synthetase (n-C16 1) | CTP + H+ + 1,2-dihexadec-9-enoyl-sn-glycerol 3-phosphate → Diphosphate + CDP-1,2-dihexadec-9-enoylglycerol | cytosol | 2.7.7.41 | slr1369 | -
Phosphatidylglycerol synthase (n-C16 1) | sn-Glycerol 3-phosphate + CDP-1,2-dihexadec-9-enoylglycerol → CMP + H+ + Phosphatidylglycerophosphate (dihexadec-9-enoyl, n-C16_1) | cytosol | 2.7.8.5 | sll1522 | -
phosphatidylglycerol phosphate phosphatase (n-C16 1) | H2O + Phosphatidylglycerophosphate (dihexadec-9-enoyl, n-C16_1) → Orthophosphate + Phosphatidylglycerol (dihexadec-9-enoyl, n-C16_1) | cytosol | 3.1.3.27 | - | -
malate-ACP decarboxylase | H+ + Malonyl-[acyl-carrier protein] → Acetyl-[acyl-carrier protein] + CO2 | cytosol | - | slr0909 | -
beta-ketoacyl-ACP synthase (2) | Acetyl-CoA + H+ + Malonyl-[acyl-carrier protein] → Acetoacetyl-[acp] + CO2 + CoA | cytosol | 2.3.1.41 | sll1069 or slr1332 | -
3-oxoacyl-[acyl-carrier-protein] reductase (n-C4:0) | Acetoacetyl-[acp] + H+ + NADPH ⇌ (3R)-3-Hydroxybutanoyl-[acyl-carrier protein] + NADP+ | cytosol | 1.1.1.100 | slr0886 or sll0330 or sll5079 | -
3-hydroxyacyl-[acyl-carrier-protein] dehydratase (n-C4:0) | (3R)-3-Hydroxybutanoyl-[acyl-carrier protein] → But-2-enoyl-[acyl-carrier protein] + H2O | cytosol | 4.2.1.58 | sll1605 | -
enoyl-[acyl-carrier-protein] reductase (NADPH) (n-C4 0) | But-2-enoyl-[acyl-carrier protein] + H+ + NADPH ⇌ Butyryl-[acp] + NADP+ | cytosol | 1.3.1.10 | slr1051 | -

Genes: slr1511, slr1332, sll1069, slr2023, slr0886, sll0330, sll5079, sll1605, slr1051, sll0541, slr1350, sll0262, sll1441, slr1609, slr0909, sll1510, sll1973, sll1848, slr1369, sll1522